One subsystem of Ruminococcus gnavus ATCC 29149 (cgj-tang/MAMBO_MCMC_run), a genome-scale metabolic model of Mediterraneibacter gnavus ATCC 29149: 3 reactions and 3 genes.
The model file names no subsystems; reactions are grouped by the subsystem or pathway that their identifiers have in BiGG, VMH, KEGG or MetaCyc, so a group may be only a fragment of its pathway.

reaction | equation | compartment | EC | gene rule | PMID
adenylate kinase (Inorganic triphosphate) | AMP + triphosphate(5-) <=> ADP + Diphosphate | cytosol | 2.7.4.3 | 0000000.0.peg.2325 [g61] | -
Phosphoribosylaminoimidazole carboxylase | 5-amino-1-(5-phospho-D-ribosyl)imidazole + ATP + Bicarbonate => 5-amino-1-(5-phospho-D-ribosyl)imidazole-4-carboxylate + ADP + H+ + phosphate | cytosol | 4.1.1.21 | 411470.6.peg.2233 [g80] | -
CTP synthase (NH3) | ATP + Ammonium + UTP => ADP + CTP + 2 H+ + phosphate | cytosol | 6.3.4.2 | 0000000.0.peg.2931 [g191] | -

Genes: 0000000.0.peg.2325, 411470.6.peg.2233, 0000000.0.peg.2931

Subsystem: Nucleotide Metabolism